Organism: Saccharomyces cerevisiae S288C
Source: YMDB

## Proteins
Probable 1-acyl-sn-glycerol-3-phosphate acyltransferase (SLC1, YDL052C, P33333); Glycerol-3-phosphate O-acyltransferase 1 (GPT1, YBL011W, P32784); Glycerol-3-phosphate O-acyltransferase 2 (GPT2, YKR067W, P36148); Lysophospholipid acyltransferase (ALE1, YOR175C, Q08548); CDP-diacylglycerol--glycerol-3-phosphate 3-phosphatidyltransferase (PGS1, YCL004W, P25578); Phosphatidate cytidylyltransferase (CDS1, YBR029C, P38221); Cardiolipin synthase (CRD1, YDL142C, Q07560); Lipase 5 (TGL5, YOR081C, Q12043); Lipase 4 (TGL4, YKR089C, P36165); Phosphatidylglycerophosphatase GEP4, mitochondrial (GEP4, YHR100C, P38812); Taz1p (N1NWI7); Cld1p (N1P9W4); Mitochondrial distribution and morphology protein 35 (MDM35, YKL053C-A, O60200); Mitochondrial distribution and morphology protein 10 (MDM10, YAL010C, P18409); Maintenance of mitochondrial morphology protein 1 (MMM1, YLL006W, P41800); Mitochondrial distribution and morphology protein 34 (MDM34, YGL219C, P53083); Phosphatidate cytidylyltransferase, mitochondrial (TAM41, YGR046W, P53230); Protein UPS1, mitochondrial (UPS1, YLR193C, Q05776); Lysophosphatidic acid:oleoyl-CoA acyltransferase 1 (LOA1, YPR139C, Q06508); Mitochondrial distribution and morphology protein 12 (MDM12, YOL009C, Q92328)

## Metabolites
Coenzyme A; Glycerol 3-phosphate; Pyrophosphate; LPA(16:0/0:0); Cytidine triphosphate; Palmityl-CoA; Dihydroxyacetone phosphate; Cytidine monophosphate; NADPH; NADP; hexadec-2-enoyl-CoA; palmitoyl-CoA; hydron; water; phosphate; PA(16:0/16:1(9Z)); CL(10:0/15:0/20:0/23:1(11Z)); 1-MLCL(0:0/10:0/15:0/20:0); 2-MLCL(10:0/15:0/20:0/0:0); CDP-DG(10:0/15:0); CDP-DG(20:0/23:1(11Z)); PA(10:0/15:0); PGP(16:0/16:0); PG(16:0/16:0); Glycerone phosphate

## Reactions of these enzymes among the pathway's metabolites
1. PA(10:0/15:0) + Hydrogen Ion + Cytidine triphosphate => Pyrophosphate + CDP-DG(10:0/15:0); enzyme: Phosphatidate cytidylyltransferase (CDS1), Phosphatidate cytidylyltransferase, mitochondrial (TAM41)
2. CDP-DG(10:0/15:0) + Glycerol 3-phosphate => PGP(16:0/16:0) + Hydrogen Ion + Cytidine monophosphate; enzyme: CDP-diacylglycerol--glycerol-3-phosphate 3-phosphatidyltransferase (PGS1)
3. PGP(16:0/16:0) + water => phosphate + PG(16:0/16:0); enzyme: Phosphatidylglycerophosphatase GEP4, mitochondrial (GEP4)
4. PG(16:0/16:0) + CDP-DG(20:0/23:1(11Z)) => Cytidine monophosphate + Hydrogen Ion + CL(10:0/15:0/20:0/23:1(11Z)); enzyme: Cardiolipin synthase (CRD1)
5. CL(10:0/15:0/20:0/23:1(11Z)) => 1-MLCL(0:0/10:0/15:0/20:0); enzyme: Cld1p (N1P9W4)
6. 2-MLCL(10:0/15:0/20:0/0:0) => CL(10:0/15:0/20:0/23:1(11Z)); enzyme: Taz1p (N1NWI7)

Pathway: Cardiolipin Biosynthesis CL(10:0/15:0/20:0/23:1(11Z)) (PW004856)